Glycerophospholipid Metabolism in Homo sapiens
Subsystem of Homo sapiens (SystemsBioinformatics/ecmtool), a genome-scale metabolic model of Homo sapiens. It holds 67 reactions and 39 genes.

reaction | equation | compartment | EC | gene rule | PMID
CDS_16_0_16_0: Phosphatidate cytidylyltransferase (C16:0, C16:0) | CTP C9H12N3O14P3 + H+ + Phosphatidic acid (homo sapiens, C16:0, C16:0) -> CDP diacylglycerol (homo sapiens, C16:0, C16:0) + Diphosphate | cytosol | - | CDS1 | -
CDIPTr_16_0_16_0: Phosphatidylinositol synthase (Homo sapiens, C16:0, C16:0) | CDP diacylglycerol (homo sapiens, C16:0, C16:0) + Myo-Inositol <-> CMP C9H12N3O8P + H+ + Phosphatidylinositol (homo sapiens, C16:0, C16:0) | cytosol | - | CDIPT or CDIPT | -
CDIPTr_16_0_18_1: Phosphatidylinositol synthase (Homo sapiens, C16:0, C18:1) | CDP diacylglycerol (homo sapiens, C16:0, C18:1) + Myo-Inositol <-> CMP C9H12N3O8P + H+ + Phosphatidylinositol (homo sapiens, C16:0, C18:1) | cytosol | - | CDIPT or CDIPT | -
CDIPTr_16_0_18_2: Phosphatidylinositol synthase (Homo sapiens, C16:0, C18:2) | CDP diacylglycerol (homo sapiens, C16:0, C18:2) + Myo-Inositol <-> CMP C9H12N3O8P + H+ + Phosphatidylinositol (homo sapiens, C16:0, C18:2) | cytosol | - | CDIPT or CDIPT | -
CDIPTr_18_1_18_1: Phosphatidylinositol synthase (Homo sapiens, C18:1,C18:1) | CDP diacylglycerol (homo sapiens, C18:1, C18:1) + Myo-Inositol <-> CMP C9H12N3O8P + H+ + Phosphatidylinositol (homo sapiens, C18:1, C18:1) | cytosol | - | CDIPT or CDIPT | -
CDIPTr_18_1_18_2: Phosphatidylinositol synthase (Homo sapiens, C18:1,C18:2) | CDP diacylglycerol (homo sapiens, C18:1, C18:2) + Myo-Inositol <-> CMP C9H12N3O8P + H+ + Phosphatidylinositol (homo sapiens, C18:1, C18:2) | cytosol | - | CDIPT or CDIPT | -
CDIPTr_18_2_16_0: Phosphatidylinositol synthase (Homo sapiens, C18:2,C16:0) | CDP diacylglycerol (homo sapiens, C18:2, C16:0) + Myo-Inositol <-> CMP C9H12N3O8P + H+ + Phosphatidylinositol (homo sapiens, C18:2, C16:0) | cytosol | - | CDIPT or CDIPT | -
CDIPTr_18_2_18_1: Phosphatidylinositol synthase (Homo sapiens, C18:2,C18:1) | CDP diacylglycerol (homo sapiens, C18:2, C18:1) + Myo-Inositol <-> CMP C9H12N3O8P + H+ + Phosphatidylinositol (homo sapiens, C18:2, C18:1) | cytosol | - | CDIPT or CDIPT | -
PIK4_18_2_18_1: Phosphatidylinositol 4-kinase (C18:2,C18 1) | ATP C10H12N5O13P3 + Phosphatidylinositol (homo sapiens, C18:2, C18:1) -> ADP C10H12N5O10P2 + H+ + 1-Phosphatidyl-1D-myo-inositol 4-phosphate (homo sapiens, C18:2, C18:1) | cytosol | - | PI4KB or PI4KA or PI4K2A | -
PI4P5K_18_2_18_1: Phosphatidylinositol 4-phosphate 5-kinase (C18:2,C18:1) | ATP C10H12N5O13P3 + 1-Phosphatidyl-1D-myo-inositol 4-phosphate (homo sapiens, C18:2, C18:1) -> ADP C10H12N5O10P2 + H+ + Phosphatidylinositol 4,5-bisphosphate (homo sapiens, C18:2, C18:1) | cytosol | - | PIKFYVE or PIP4K2A or PIP4K2B or PIKFYVE or PIP5K1A or PIP4K2C or PIP5K1B or PIP5K1C or PIKFYVE or PIP4K2B | -
PIK4_18_2_16_0: Phosphatidylinositol 4-kinase (C18:2,C16:0) | ATP C10H12N5O13P3 + Phosphatidylinositol (homo sapiens, C18:2, C16:0) -> ADP C10H12N5O10P2 + H+ + 1-Phosphatidyl-1D-myo-inositol 4-phosphate (homo sapiens, C18:2, C16:0) | cytosol | - | PI4KB or PI4KA or PI4K2A | -
PI4P5K_18_2_16_0: Phosphatidylinositol 4-phosphate 5-kinase (C18:2,C16:0) | ATP C10H12N5O13P3 + 1-Phosphatidyl-1D-myo-inositol 4-phosphate (homo sapiens, C18:2, C16:0) -> ADP C10H12N5O10P2 + H+ + Phosphatidylinositol 4,5-bisphosphate (homo sapiens, C18:2, C16:0) | cytosol | - | PIKFYVE or PIP4K2A or PIP4K2B or PIKFYVE or PIP5K1A or PIP4K2C or PIP5K1B or PIP5K1C or PIKFYVE or PIP4K2B | -
PIK4_18_1_18_2: Phosphatidylinositol 4-kinase (C18:1,C18:2) | ATP C10H12N5O13P3 + Phosphatidylinositol (homo sapiens, C18:1, C18:2) -> ADP C10H12N5O10P2 + H+ + 1-Phosphatidyl-1D-myo-inositol 4-phosphate (homo sapiens, C18:1, C18:2) | cytosol | - | PI4KB or PI4KA or PI4K2A | -
PI4P5K_18_1_18_4: Phosphatidylinositol 4-phosphate 5-kinase (C18:1,C18:2) | ATP C10H12N5O13P3 + 1-Phosphatidyl-1D-myo-inositol 4-phosphate (homo sapiens, C18:1, C18:2) -> ADP C10H12N5O10P2 + H+ + Phosphatidylinositol 4,5-bisphosphate (homo sapiens, C18:1, C18:2) | cytosol | - | PIKFYVE or PIP4K2A or PIP4K2B or PIKFYVE or PIP5K1A or PIP4K2C or PIP5K1B or PIP5K1C or PIKFYVE or PIP4K2B | -
PIK4_18_1_18_1: Phosphatidylinositol 4-kinase (C18:1,C18:1) | ATP C10H12N5O13P3 + Phosphatidylinositol (homo sapiens, C18:1, C18:1) -> ADP C10H12N5O10P2 + H+ + 1-Phosphatidyl-1D-myo-inositol 4-phosphate (homo sapiens, C18:1, C18:1) | cytosol | - | PI4KB or PI4KA or PI4K2A | -
PI4P5K_18_1_18_3: Phosphatidylinositol 4-phosphate 5-kinase (C18:1,C18:1) | ATP C10H12N5O13P3 + 1-Phosphatidyl-1D-myo-inositol 4-phosphate (homo sapiens, C18:1, C18:1) -> ADP C10H12N5O10P2 + H+ + Phosphatidylinositol 4,5-bisphosphate (homo sapiens, C18:1, C18:1) | cytosol | - | PIKFYVE or PIP4K2A or PIP4K2B or PIKFYVE or PIP5K1A or PIP4K2C or PIP5K1B or PIP5K1C or PIKFYVE or PIP4K2B | -
PIK4_16_0_18_2: Phosphatidylinositol 4-kinase (C16:0,C18:2) | ATP C10H12N5O13P3 + Phosphatidylinositol (homo sapiens, C16:0, C18:2) -> ADP C10H12N5O10P2 + H+ + 1-Phosphatidyl-1D-myo-inositol 4-phosphate (homo sapiens, C16:0, C18:2) | cytosol | - | PI4KB or PI4KA or PI4K2A | -
PI4P5K_16_0_18_4: Phosphatidylinositol 4-phosphate 5-kinase (C16:0,C18:2) | ATP C10H12N5O13P3 + 1-Phosphatidyl-1D-myo-inositol 4-phosphate (homo sapiens, C16:0, C18:2) -> ADP C10H12N5O10P2 + H+ + Phosphatidylinositol 4,5-bisphosphate (homo sapiens, C16:0, C18:2) | cytosol | - | PIKFYVE or PIP4K2A or PIP4K2B or PIKFYVE or PIP5K1A or PIP4K2C or PIP5K1B or PIP5K1C or PIKFYVE or PIP4K2B | -
PIK4_16_0_18_1: Phosphatidylinositol 4-kinase (C16:0,C18:1) | ATP C10H12N5O13P3 + Phosphatidylinositol (homo sapiens, C16:0, C18:1) -> ADP C10H12N5O10P2 + H+ + 1-Phosphatidyl-1D-myo-inositol 4-phosphate (homo sapiens, C16:0, C18:1) | cytosol | - | PI4KB or PI4KA or PI4K2A | -
PI4P5K_16_0_18_3: Phosphatidylinositol 4-phosphate 5-kinase (C16:0,C18:1) | ATP C10H12N5O13P3 + 1-Phosphatidyl-1D-myo-inositol 4-phosphate (homo sapiens, C16:0, C18:1) -> ADP C10H12N5O10P2 + H+ + Phosphatidylinositol 4,5-bisphosphate (homo sapiens, C16:0, C18:1) | cytosol | - | PIKFYVE or PIP4K2A or PIP4K2B or PIKFYVE or PIP5K1A or PIP4K2C or PIP5K1B or PIP5K1C or PIKFYVE or PIP4K2B | -
PIK4_16_0_16_0: Phosphatidylinositol 4-kinase (C16:0,C16:0) | ATP C10H12N5O13P3 + Phosphatidylinositol (homo sapiens, C16:0, C16:0) -> ADP C10H12N5O10P2 + H+ + 1-Phosphatidyl-1D-myo-inositol 4-phosphate (homo sapiens, C16:0, C16:0) | cytosol | - | PI4KB or PI4KA or PI4K2A | -
PI4P5K_16_0_16_1: Phosphatidylinositol 4-phosphate 5-kinase (C16:0,C16:0) | ATP C10H12N5O13P3 + 1-Phosphatidyl-1D-myo-inositol 4-phosphate (homo sapiens, C16:0, C16:0) -> ADP C10H12N5O10P2 + H+ + Phosphatidylinositol 4,5-bisphosphate (homo sapiens, C16:0, C16:0) | cytosol | - | PIKFYVE or PIP4K2A or PIP4K2B or PIKFYVE or PIP5K1A or PIP4K2C or PIP5K1B or PIP5K1C or PIKFYVE or PIP4K2B | -
CDS_16_0_18_1: Phosphatidate cytidylyltransferase (C16:0, C18:1) | CTP C9H12N3O14P3 + H+ + Phosphatidic acid (homo sapiens, C16:0, C18:1) -> CDP diacylglycerol (homo sapiens, C16:0, C18:1) + Diphosphate | cytosol | - | CDS1 | -
CDS_16_0_18_2: Phosphatidate cytidylyltransferase (C16:0, C18:2) | CTP C9H12N3O14P3 + H+ + Phosphatidic acid (homo sapiens, C16:0, C18:2) -> CDP diacylglycerol (homo sapiens, C16:0, C18:2) + Diphosphate | cytosol | - | CDS1 | -
CDS_18_1_18_1: Phosphatidate cytidylyltransferase (C18:1,C18:1) | CTP C9H12N3O14P3 + H+ + Phosphatidic acid (homo sapiens, C18:1, C18:1) -> CDP diacylglycerol (homo sapiens, C18:1, C18:1) + Diphosphate | cytosol | - | CDS1 | -
CDS_18_1_18_2: Phosphatidate cytidylyltransferase (C18:1,C18:2) | CTP C9H12N3O14P3 + H+ + Phosphatidic acid (homo sapiens, C18:1, C18:2) -> CDP diacylglycerol (homo sapiens, C18:1, C18:2) + Diphosphate | cytosol | - | CDS1 | -
DAGK_hs_16_0_16_0: Diacylglycerol phosphate kinase (homo sapiens, C16:0, C16:0) | ADP C10H12N5O10P2 + H+ + Phosphatidic acid (homo sapiens, C16:0, C16:0) <-> ATP C10H12N5O13P3 + Diacylglycerol (homo sapiens, C16:0, C16:0) | cytosol | - | DGKG or DGKI or DGKQ or DGKD or DGKD or DGKB or DGKZ or DGKB or DGKZ or DGKB or DGKZ or DGKA or DGKH or DGKH or DGKE | -
CEPTC_16_0_16_0: Choline phosphotransferase (C16:0, C16:0) | CDPcholine C14H25N4O11P2 + Diacylglycerol (homo sapiens, C16:0, C16:0) -> CMP C9H12N3O8P + H+ + Phosphatidylcholine (homo sapiens, C16:0, C16:0) | cytosol | - | CEPT1 or CHPT1 | -
PLA2_2_16_0_16_0: Phospholipase A2 (C16:0,C16:0) | H2O + Phosphatidylcholine (homo sapiens, C16:0, C16:0) -> H+ + Hexadecanoate (n-C16:0) + Lysophosphatidylcholine (homo sapiens, C16:0) cytosol | cytosol | - | PLA2G6 or PLA2G6 or PLA2G2A | -
LPASE_16_0: Lysophospholipase (C16:0) | H2O + Lysophosphatidylcholine (homo sapiens, C16:0) cytosol -> Sn-Glycero-3-phosphocholine + H+ + Hexadecanoate (n-C16:0) | cytosol | - | PLA2G4A or LGALS13 or CLC | -
GPDDA1: Glycerophosphodiester phosphodiesterase (Glycerophosphocholine) | Sn-Glycero-3-phosphocholine + H2O -> Choline C5H14NO + Glycerol 3-phosphate + H+ | cytosol | 3.1.4.2, 3.1.4.46 | - | -
CHOLK: Choline kinase | ATP C10H12N5O13P3 + Choline C5H14NO -> ADP C10H12N5O10P2 + Choline phosphate C5H13NO4P + H+ | cytosol | 2.7.1.32 | CHKA or CHKB or CHKB or CHKA | -
CHLP: Choline phosphate phosphatase | Choline phosphate C5H13NO4P + H2O -> Choline C5H14NO + Phosphate | cytosol | 3.1.3.75 | PHOSPHO1 | -
CHLPCTD: Choline phosphate cytididyltransferase | Choline phosphate C5H13NO4P + CTP C9H12N3O14P3 + H+ -> CDPcholine C14H25N4O11P2 + Diphosphate | cytosol | 2.7.7.15 | PCYT1A or PCYT1B | -
CEPTC_16_0_18_1: Choline phosphotransferase (C16:0, C18:1) | CDPcholine C14H25N4O11P2 + Diacylglycerol (homo sapiens, C16:0, C18:1) cytosol -> CMP C9H12N3O8P + H+ + Phosphatidylcholine (homo sapiens, C16:0, C18:1) cytosol | cytosol | - | CEPT1 or CHPT1 | -
PLA2_2_16_0_18_1: Phospholipase A2 (C16:0,C18:1) | H2O + Phosphatidylcholine (homo sapiens, C16:0, C18:1) cytosol -> H+ + Lysophosphatidylcholine (homo sapiens, C16:0) cytosol + Octadecenoate (n-C18:1) | cytosol | - | PLA2G6 or PLA2G6 or PLA2G2A | -
CEPTC_16_0_18_2: Choline phosphotransferase (C16:0, C18:2) | CDPcholine C14H25N4O11P2 + Diacylglycerol (homo sapiens, C16:0, C18:2) -> CMP C9H12N3O8P + H+ + Phosphatidylcholine (homo sapiens, C16:0, C18:2) | cytosol | - | CEPT1 or CHPT1 | -
PLA2_2_16_0_18_2: Phospholipase A2 (C16:0,C18:2) | H2O + Phosphatidylcholine (homo sapiens, C16:0, C18:2) -> H+ + Linoleic acid (all cis C18:2) n-6 + Lysophosphatidylcholine (homo sapiens, C16:0) cytosol | cytosol | - | PLA2G6 or PLA2G6 or PLA2G2A | -
CEPTC_18_1_18_1: Choline phosphotransferase (C18:1, C18:1) | CDPcholine C14H25N4O11P2 + Diacylglycerol (homo sapiens, C18:1, C18:1) -> CMP C9H12N3O8P + H+ + Phosphatidylcholine (homo sapiens, C18:1, C18:1) | cytosol | - | CEPT1 or CHPT1 | -
PLA2_2_18_1_18_1: Phospholipase A2 (C18:1,C18:1) | H2O + Phosphatidylcholine (homo sapiens, C18:1, C18:1) -> H+ + Lysophosphatidylcholine (homo sapiens, C18:1) + Octadecenoate (n-C18:1) | cytosol | - | PLA2G6 or PLA2G6 or PLA2G2A | -
LPASE_18_1: Lysophospholipase (C18:1) | H2O + Lysophosphatidylcholine (homo sapiens, C18:1) -> Sn-Glycero-3-phosphocholine + H+ + Octadecenoate (n-C18:1) | cytosol | - | PLA2G4A or LGALS13 or CLC | -
CEPTC_18_1_18_2: Choline phosphotransferase (C18:1, C18:2) | CDPcholine C14H25N4O11P2 + Diacylglycerol (homo sapiens, C18:1, C18:2) -> CMP C9H12N3O8P + H+ + Phosphatidylcholine (homo sapiens, C18:1, C18:2) | cytosol | - | CEPT1 or CHPT1 | -
PLA2_2_18_1_18_2: Phospholipase A2 (C18:1,C18:2) | H2O + Phosphatidylcholine (homo sapiens, C18:1, C18:2) -> H+ + Linoleic acid (all cis C18:2) n-6 + Lysophosphatidylcholine (homo sapiens, C18:1) | cytosol | - | PLA2G6 or PLA2G6 or PLA2G2A | -
CEPTC_18_2_16_0: Choline phosphotransferase (C18:2, C16:0) | CDPcholine C14H25N4O11P2 + Diacylglycerol (homo sapiens, C18:2, C16:0) -> CMP C9H12N3O8P + H+ + Phosphatidylcholine (homo sapiens, C18:2, C16:0) | cytosol | - | CEPT1 or CHPT1 | -
PLA2_2_18_2_16_0: Phospholipase A2 (C18:2,C16:0) | H2O + Phosphatidylcholine (homo sapiens, C18:2, C16:0) -> H+ + Hexadecanoate (n-C16:0) + Lysophosphatidylcholine (homo sapiens, C18:2) | cytosol | - | PLA2G6 or PLA2G6 or PLA2G2A | -
LPASE_18_2: Lysophospholipase (C18:w) | H2O + Lysophosphatidylcholine (homo sapiens, C18:2) -> Sn-Glycero-3-phosphocholine + H+ + Linoleic acid (all cis C18:2) n-6 | cytosol | - | PLA2G4A or LGALS13 or CLC | -
CEPTC_18_2_18_1: Choline phosphotransferase (C18:2, C18:1) | CDPcholine C14H25N4O11P2 + Diacylglycerol (homo sapiens, C18:2, C18:1) -> CMP C9H12N3O8P + H+ + Phosphatidylcholine (homo sapiens, C18:2, C18:1) | cytosol | - | CEPT1 or CHPT1 | -
PLA2_2_18_2_18_1: Phospholipase A2 (C18:2,C18:1) | H2O + Phosphatidylcholine (homo sapiens, C18:2, C18:1) -> H+ + Lysophosphatidylcholine (homo sapiens, C18:2) + Octadecenoate (n-C18:1) | cytosol | - | PLA2G6 or PLA2G6 or PLA2G2A | -
CEPTE_16_0_16_0: Ethanolamine phosphotransferase (C16:0,C16:0) | CDPethanolamine C11H19N4O11P2 + Diacylglycerol (homo sapiens, C16:0, C16:0) -> CMP C9H12N3O8P + H+ + Phosphatidylethanolamine (homo sapiens, C16:0, C16:0) | cytosol | - | CEPT1 | -
DAGK_hs_16_0_18_1: Diacylglycerol phosphate kinase (homo sapiens, C16:0, C18:1) | ADP C10H12N5O10P2 + H+ + Phosphatidic acid (homo sapiens, C16:0, C18:1) <-> ATP C10H12N5O13P3 + Diacylglycerol (homo sapiens, C16:0, C18:1) cytosol | cytosol | - | DGKG or DGKI or DGKQ or DGKD or DGKD or DGKB or DGKZ or DGKB or DGKZ or DGKB or DGKZ or DGKA or DGKH or DGKH or DGKE | -
CEPTE_16_0_18_1: Ethanolamine phosphotransferase (C16:0,C18:1) | CDPethanolamine C11H19N4O11P2 + Diacylglycerol (homo sapiens, C16:0, C18:1) cytosol -> CMP C9H12N3O8P + H+ + Phosphatidylethanolamine (homo sapiens, C16:0, C18:1) | cytosol | - | CEPT1 | -
DAGK_hs_16_0_18_2: Diacylglycerol phosphate kinase (homo sapiens, C16:0, C18:2) | ADP C10H12N5O10P2 + H+ + Phosphatidic acid (homo sapiens, C16:0, C18:2) <-> ATP C10H12N5O13P3 + Diacylglycerol (homo sapiens, C16:0, C18:2) | cytosol | - | DGKG or DGKI or DGKQ or DGKD or DGKD or DGKB or DGKZ or DGKB or DGKZ or DGKB or DGKZ or DGKA or DGKH or DGKH or DGKE | -
CEPTE_16_0_18_2: Ethanolamine phosphotransferase (C16:0,C18:2) | CDPethanolamine C11H19N4O11P2 + Diacylglycerol (homo sapiens, C16:0, C18:2) -> CMP C9H12N3O8P + H+ + Phosphatidylethanolamine (homo sapiens, C16:0, C18:2) | cytosol | - | CEPT1 | -
DAGK_hs_18_1_18_1: Diacylglycerol phosphate kinase (homo sapiens, C18:1,C18:1) | ADP C10H12N5O10P2 + H+ + Phosphatidic acid (homo sapiens, C18:1, C18:1) <-> ATP C10H12N5O13P3 + Diacylglycerol (homo sapiens, C18:1, C18:1) | cytosol | - | DGKG or DGKI or DGKQ or DGKD or DGKD or DGKB or DGKZ or DGKB or DGKZ or DGKB or DGKZ or DGKA or DGKH or DGKH or DGKE | -
CEPTE_18_1_18_1: Ethanolamine phosphotransferase (C18:1,C18:1) | CDPethanolamine C11H19N4O11P2 + Diacylglycerol (homo sapiens, C18:1, C18:1) -> CMP C9H12N3O8P + H+ + Phosphatidylethanolamine (homo sapiens, C18:1, C18:1) | cytosol | - | CEPT1 | -
DAGK_hs_18_1_18_2: Diacylglycerol phosphate kinase (homo sapiens, C18:1,C18:2) | ADP C10H12N5O10P2 + H+ + Phosphatidic acid (homo sapiens, C18:1, C18:2) <-> ATP C10H12N5O13P3 + Diacylglycerol (homo sapiens, C18:1, C18:2) | cytosol | - | DGKG or DGKI or DGKQ or DGKD or DGKD or DGKB or DGKZ or DGKB or DGKZ or DGKB or DGKZ or DGKA or DGKH or DGKH or DGKE | -
CEPTE_18_1_18_2: Ethanolamine phosphotransferase (C18:1,C18:2) | CDPethanolamine C11H19N4O11P2 + Diacylglycerol (homo sapiens, C18:1, C18:2) -> CMP C9H12N3O8P + H+ + Phosphatidylethanolamine (homo sapiens, C18:1, C18:2) | cytosol | - | CEPT1 | -
DAGK_hs_18_2_16_0: Diacylglycerol phosphate kinase (homo sapiens, C18:2,C16:0) | ATP C10H12N5O13P3 + Diacylglycerol (homo sapiens, C18:2, C16:0) <-> ADP C10H12N5O10P2 + H+ + Phosphatidic acid (homo sapiens, C18:2, C16:0) | cytosol | - | DGKG or DGKI or DGKQ or DGKD or DGKD or DGKB or DGKZ or DGKB or DGKZ or DGKB or DGKZ or DGKA or DGKH or DGKH or DGKE | -
CDS_18_2_16_0: Phosphatidate cytidylyltransferase (C18:2,C16:0) | CTP C9H12N3O14P3 + H+ + Phosphatidic acid (homo sapiens, C18:2, C16:0) -> CDP diacylglycerol (homo sapiens, C18:2, C16:0) + Diphosphate | cytosol | - | CDS1 | -
DAGK_hs_18_2_18_1: Diacylglycerol phosphate kinase (homo sapiens, C18:2,C18:1) | ATP C10H12N5O13P3 + Diacylglycerol (homo sapiens, C18:2, C18:1) <-> ADP C10H12N5O10P2 + H+ + Phosphatidic acid (homo sapiens, C18:2, C18:1) | cytosol | - | DGKG or DGKI or DGKQ or DGKD or DGKD or DGKB or DGKZ or DGKB or DGKZ or DGKB or DGKZ or DGKA or DGKH or DGKH or DGKE | -
CDS_18_2_18_1: Phosphatidate cytidylyltransferase (C18:2,C18:1) | CTP C9H12N3O14P3 + H+ + Phosphatidic acid (homo sapiens, C18:2, C18:1) -> CDP diacylglycerol (homo sapiens, C18:2, C18:1) + Diphosphate | cytosol | - | CDS1 | -
GLYK: Glycerol kinase | ATP C10H12N5O13P3 + Glycerol -> ADP C10H12N5O10P2 + Glycerol 3-phosphate + H+ | cytosol | 2.7.1.30 | GK or Gkp3_AT1 or GK or GK2 | -
CEPTE_18_2_16_0: Ethanolamine phosphotransferase (C18:2,C16:0) | CDPethanolamine C11H19N4O11P2 + Diacylglycerol (homo sapiens, C18:2, C16:0) -> CMP C9H12N3O8P + H+ + Phosphatidylethanolamine (homo sapiens, C18:2, C16:0) | cytosol | - | CEPT1 | -
CEPTE_18_2_18_1: Ethanolamine phosphotransferase (C18:2,C18:1) | CDPethanolamine C11H19N4O11P2 + Diacylglycerol (homo sapiens, C18:2, C18:1) -> CMP C9H12N3O8P + H+ + Phosphatidylethanolamine (homo sapiens, C18:2, C18:1) | cytosol | - | CEPT1 | -
ETHAK: Ethanolamine kinase | ATP C10H12N5O13P3 + Ethanolamine -> ADP C10H12N5O10P2 + Ethanolamine phosphate C2H7NO4P + H+ | cytosol | 2.7.1.82 | CHKA or ETNK2 or ETNK1 or CHKA | -
ETHP: Ethanolamine phosphate phosphatase | Ethanolamine phosphate C2H7NO4P + H2O -> Ethanolamine + Phosphate | cytosol | 3.1.3.75 | PHOSPHO1 | -
PETHCT: Phosphoethanolamine cytidyltransferase | CTP C9H12N3O14P3 + Ethanolamine phosphate C2H7NO4P + H+ -> CDPethanolamine C11H19N4O11P2 + Diphosphate | cytosol | 2.7.7.14 | PCYT2 | -

Genes: CDIPT, CDS1, CEPT1, CHPT1, PHOSPHO1, PCYT1A, PCYT1B, CHKA, CHKB, DGKG, DGKI, DGKQ, DGKD, DGKB, DGKZ, DGKA, DGKH, DGKE, ETNK2, ETNK1, GK, Gkp3_AT1, GK2, PLA2G4A, LGALS13, CLC, PCYT2, PIKFYVE, PIP4K2A, PIP4K2B, PIP5K1A, PIP4K2C, PIP5K1B, PIP5K1C, PI4KB, PI4KA, PI4K2A, PLA2G6, PLA2G2A